One subsystem of 2024225.0 (lanl/friendlyNets), a genome-scale metabolic model of Prevotella sp. P5-108: 4 reactions and 4 genes.
The model file names no subsystems; reactions are grouped by the subsystem or pathway that their identifiers have in BiGG, VMH, KEGG or MetaCyc, so a group may be only a fragment of its pathway.

reaction | equation | compartment | EC | gene rule | PMID
1,4-dihydroxy-2-naphthoate octaprenyltransferase | 1-4-Dihydroxy-2-naphthoate + Farnesylfarnesylgeraniol -> 2-Demethylmenaquinol 8 + CO2 + PPi | cytosol | 2.5.1.74 | WP_158215054.1 or WP_158215124.1 | -
S-adenosylmethione:2-demthylmenaquinole methyltransferase (menaquinone 8) | S-Adenosyl-L-methionine + 2-Demethylmenaquinol 8 <-> S-Adenosyl-homocysteine + H+ + Menaquinol 8 | cytosol | 2.1.1.163 | WP_094466648.1 | -
GTP 7,8-8,9-dihydrolase | H2O + GTP -> Formate + H+ + 7,8-Dihydroneopterin 3'-triphosphate | cytosol | 3.5.4.16 | WP_022309795.1 | -
5-demethylubiquinone-8 methyltransferase | S-Adenosyl-L-methionine + 2-Octaprenyl-3-methyl-5-hydroxy-6-methoxy-1,4-benzoquinone -> S-Adenosyl-homocysteine + H+ + Ubiquinol-8 | cytosol | 2.1.1.64 | - | -

Subsystem: superpathway of chorismate metabolism